S20_minglc_871_04-11-2021 (andreas-wagner-uzh/community-assembly-2022), a genome-scale metabolic model of an organism or community that the file does not name: subsystems with one or two reactions
The model file names no subsystems; reactions are grouped by the subsystem or pathway that their identifiers have in BiGG, VMH, KEGG or MetaCyc, so a group may be only a fragment of its pathway.

1. acyl-CoA:malonyl-CoA C-acyltransferase (decarboxylating,
   NADPH + Acetyl-CoA + H+ + 3 Malonyl-CoA <=> H2O + NADP + 4 CoA + 3 CO2 + 6-Methylsalicylate  (cytosol)
Subsystem: patulin biosynthesis

1. D-Mannitol-1-phosphate:NAD+ 5-oxidoreductase
   NAD + mnl1p <=> NADH + H+ + 6-O-phosphonato-beta-D-fructofuranose  (cytosol)
Subsystem: superpathway of hexitol degradation (bacteria)

1. rxn07524
   NADPH + O2 + H+ + SALC => H2O + NADP + Gentisate  (cytosol)
2. rxn07523
   NADH + O2 + H+ + SALC => H2O + NAD + Gentisate  (cytosol)
Subsystem: Naphthalene degradation

1. 2-Aminoacrylate aminohydrolase
   H2O + Dehydroalanine <=> NH3 + Pyruvate  (cytosol)
Subsystem: alliin metabolism

1. rxn03750
   NADH + O2 + H+ + 2-Hydroxyphenylacetate => H2O + NAD + Homogentisate  (cytosol)
Subsystem: Styrene degradation

1. Choline sulfate sulfohydrolase
   H2O + H+ + Choline sulfate <=> Sulfate + chol  (cytosol)
Subsystem: choline-O-sulfate degradation

1. dTDPglucose 4,6-hydro-lyase
   dtdpglu => H2O + dTDP-4-oxo-6-deoxy-D-glucose  (cytosol)
Subsystem: Streptomycin biosynthesis

1. dihydrogeranylgeranyl-diphosphate:NADP+ oxidoreductase
   NADPH + H+ + Geranylgeranyl diphosphate <=> NADP + Dihydrogeranylgeranyl diphosphate  (cytosol)
Subsystem: phytyl diphosphate biosynthesis

1. D-mannitol-1-phosphate:NADP+ 6-oxidoreductase
   NADP + mnl1p <=> NADPH + H+ + man6p  (cytosol)
Subsystem: mannitol biosynthesis

1. (5Z)-(15S)-11alpha-hydroxy-9,15-dioxoprostanoate:NAD+
   NAD + (5Z)-(15S)-11alpha-Hydroxy-9,15-dioxoprostanoate <=> NADH + H+ + (5Z,13E)-11alpha-Hydroxy-9,15-dioxoprost-13-enoate  (cytosol)
2. (5Z)-(15S)-11alpha-hydroxy-9,15-dioxoprostanoate:NADP+
   NADP + (5Z)-(15S)-11alpha-Hydroxy-9,15-dioxoprostanoate <=> NADPH + H+ + (5Z,13E)-11alpha-Hydroxy-9,15-dioxoprost-13-enoate  (cytosol)
Subsystem: arachidonate metabolites biosynthesis

1. N6-Acetyl-LL-2,6-diaminoheptanedioate amidohydrolase
   H2O + N-acetyl-LL-2,6-diaminopimelate <=> Acetate + 26dap-LL  (cytosol)
2. LL-2,6-diaminoheptanedioate:2-oxoglutarate aminotransferase
   2-Oxoglutarate + 26dap-LL <=> H2O + L-Glutamate + thdp  (cytosol)
Subsystem: Lysine biosynthesis

1. L-Tyrosine,NADPH:oxygen oxidoreductase (N-hydroxylating)
   NADPH + O2 + H+ + L-Tyrosine => H2O + NADP + N-Hydroxy-L-tyrosine  (cytosol)
Subsystem: Cyanoamino acid metabolism

1. dTDP-4-amino-4,6-dideoxy-D-glucose:2-oxoglutarate aminotransferase
   L-Glutamate + dTDP-4-oxo-6-deoxy-D-glucose => 2-Oxoglutarate + dtdp4addg  (cytosol)
2. rxn04290
   dTDP-4-oxo-6-deoxy-D-glucose => H2O + dTDP 1-ester with (6R)-5,6-dihydro-4-hydroxy-6-methyl-5-oxo-2H-pyran  (cytosol)
Subsystem: Polyketide sugar unit biosynthesis

1. rxn00736
   Methyloxaloacetate => CO2 + 2-Oxobutyrate  (cytosol)
2. 4-Methylene-L-glutamate:ammonia ligase (AMP-forming)
   ATP + NH3 + 4-Methylene-L-glutamate <=> PPi + AMP + 4-Methylene-L-glutamine  (cytosol)
Subsystem: C5-Branched dibasic acid metabolism

1. Methylmalonyl-CoA carboxy-lyase
   Methylmalonyl-CoA <=> CO2 + Propionyl-CoA  (cytosol)
Subsystem: conversion of succinate to propanoate

1. Fe(II):oxygen oxidoreductase
   O2 + 4 H+ + 4 Fe2+ => 2 H2O + 4 fe3  (cytosol)
2. rxn07588
   S-Adenosyl-L-methionine + Cobalt-precorrin 6B => S-Adenosyl-homocysteine + Cobalt-precorrin 7  (cytosol)
Subsystem: Porphyrin and chlorophyll metabolism

1. L-Valine:NAD+ oxidoreductase(deaminating)
   NADH + NH3 + H+ + 3mob => H2O + NAD + L-Valine  (cytosol)
Subsystem: Valine, leucine and isoleucine degradation

1. S-adenosyl-L-methionine:uroporphyrinogen-III C-methyltransferase
   S-Adenosyl-L-methionine + UroporphyrinogenIII <=> S-Adenosyl-homocysteine + Precorrin 1  (cytosol)
2. S-adenosyl-L-methionine:precorrin-1 C-methyltransferase
   S-Adenosyl-L-methionine + Precorrin 1 <=> S-Adenosyl-homocysteine + dscl  (cytosol)
Subsystem: adenosylcobalamin biosynthesis II (aerobic)

1. S-(hydroxymethyl)glutathione:NADP+ oxidoreductase
   NADP + hmgth <=> NADPH + H+ + Sfglutth  (cytosol)
Subsystem: formaldehyde oxidation II (glutathione-dependent)

1. Phosphoenolpyruvate 2,3-phosphonomutase
   Phosphoenolpyruvate <=> 3-Phosphonopyruvate  (cytosol)
2. 3-phosphonopyruvate carboxy-lyase
   3-Phosphonopyruvate => CO2 + Phosphonoacetaldehyde  (cytosol)
Subsystem: Phosphonate and phosphinate metabolism

1. NADH:Fe2+ oxidoreductase
   NAD + H+ + 2 Fe2+ <=> NADH + 2 fe3  (cytosol)
Subsystem: iron reduction and absorption

1. antheraxanthin:ascorbate oxidoreductase
   L-Ascorbate + Antheraxanthin => H2O + Dehydroascorbate + Zeaxanthin  (cytosol)
Subsystem: Carotenoid biosynthesis

1. Propanoate:CoA ligase (AMP-forming)
   ATP + CoA + ppa <=> PPi + AMP + Propionyl-CoA  (cytosol)
Subsystem: beta-alanine biosynthesis II

1. L-Citrulline N5-carbamoyldihydrolase
   H2O + citr-L <=> CO2 + NH3 + Ornithine  (cytosol)
Subsystem: L-proline biosynthesis II (from arginine)

1. Cephalosporin-C acetylhdrolase
   H2O + Cephalosporin C => Acetate + Deacetylcephalosporin C  (cytosol)
Subsystem: Penicillin and cephalosporin biosynthesis

1. Formaldehyde:formaldehyde oxidoreductase
   H2O + 2 Formaldehyde <=> for + meoh  (cytosol)
Subsystem: Chloroalkane and chloroalkene degradation

1. rxn03580
   H+ + DDE <=> cl + DDMU  (cytosol)
2. rxn03565
   H2O + DDOH <=> 4 H+ + DDA  (cytosol)
Subsystem: DDT degradation

1. Succinate:CoA ligase (GDP-forming)
   CoA + Succinate + ITP <=> Phosphate + Succinyl-CoA + IDP  (cytosol)
Subsystem: Citrate cycle (TCA cycle)

1. 5,6,7,8-tetrahydropteridine:NADH+ oxidoreductase
   NAD + thptdn <=> NADH + H+ + dhptdn  (cytosol)
Subsystem: tetrahydropteridine recycling

1. 3-Sulfino-L-alanine carboxy-lyase
   3sala => CO2 + Hypotaurine  (cytosol)
2. Taurine:2-oxoglutarate aminotransferase
   2-Oxoglutarate + taur <=> L-Glutamate + Sulfoacetaldehyde  (cytosol)
Subsystem: Taurine and hypotaurine metabolism

1. FMNH2:NADP+ oxidoreductase
   NADP + fmnh2 <=> NADPH + fmn + H+  (cytosol)
Subsystem: Butirosin and neomycin biosynthesis

1. n-tetradecanoyl-CoA,NADPH:O2 oxidoreductase [11-(E) desaturating]
   NADPH + O2 + H+ + tdcoa <=> 2 H2O + NADP + (11E)-Tetradecenoyl-CoA  (cytosol)
Subsystem: Spodoptera littoralis pheromone biosynthesis

1. phenol,NADPH:oxygen oxidoreductase (2-hydroxylating)
   NADPH + O2 + H+ + Quinol => H2O + NADP + Hydroxyquinol  (cytosol)
2. 4-Hydroxymuconic-semialdehyde:NAD+ oxidoreductase
   H2O + NAD + 4-Hydroxymuconic semialdehyde => NADH + H+ + Maleylacetate  (cytosol)
Subsystem: Chlorocyclohexane and chlorobenzene degradation

1. rxn07572
   Malonyl-CoA + Palmitoyl-CoA => CoA + CO2 + 3oodcoa  (cytosol)
Subsystem: Biosynthesis of unsaturated fatty acids

1. Hydrogen:NAD+ oxidoreductase
   NAD + H2 <=> NADH + H+  (cytosol)
Subsystem: hydrogen oxidation II (aerobic, NAD)

1. D-Glyceraldehyde:NAD+ oxidoreductase
   H2O + NAD + glyald <=> NADH + H+ + glyc-R  (cytosol)
Subsystem: Glycerolipid metabolism

1. Arachidonate:oxygen 5-oxidoreductase
   O2 + Arachidonate => 5(S)-HPETE  (cytosol)
Subsystem: Arachidonic acid metabolism

1. (R)-Mevalonate:NADP+ oxidoreductase (CoA acylating)
   2 NADPH + 2 H+ + HMG-CoA => 2 NADP + CoA + Mevalonic acid  (cytosol)
2. trans,trans-Farnesyl-diphosphate:isopentenyl-diphosphate
   ipdp + Farnesyldiphosphate => PPi + Geranylgeranyl diphosphate  (cytosol)
Subsystem: Terpenoid backbone biosynthesis

1. rxn02261
   CoA + 3hpp <=> H2O + 3-Hydroxypropanoyl-CoA  (cytosol)
2. 3-Aminopropanoate:2-oxoglutarate aminotransferase
   2-Oxoglutarate + ala-B <=> L-Glutamate + 3-Oxopropanoate  (cytosol)
Subsystem: beta-Alanine metabolism

1. 4-hydroxycinnamate formation
   HPL => H2O + 4-Coumarate  (cytosol)
Subsystem: Ubiquinone and other terpenoid-quinone biosynthesis

1. rxn03639
   H2O + O2 + N-Methylputrescine <=> NH3 + H2O2 + 4-Methylaminobutanal  (cytosol)
Subsystem: N-methyl-Δ1-pyrrolinium cation biosynthesis

1. 1-Deoxy-D-xylulose-5-phosphate pyruvate-lyase (carboxylating)
   Pyruvate + Glyceraldehyde3-phosphate => CO2 + dxyl5p  (cytosol)
Subsystem: Thiamine metabolism

1. trans-Oct-2-enoyl-CoA reductase
   NADPH + H+ + oc2coa => NADP + occoa  (cytosol)
2. trans-Dodec-2-enoyl-CoA reductase
   NADPH + H+ + dd2coa => NADP + ddcacoa  (cytosol)
Subsystem: Fatty acid elongation

1. propanoyl-CoA:methylmalonyl-CoA malonyltransferase (cyclizing)
   6 NADPH + 6 H+ + Propionyl-CoA + 6 Methylmalonyl-CoA => H2O + 6 NADP + 7 CoA + 6 CO2 + 6-Deoxyerythronolide B  (cytosol)
Subsystem: Biosynthesis of 12-, 14- and 16-membered macrolides